Extracellular exchange in Nitrosomonas europaea
Subsystem of iGC535_Benzene (abzuniga22/gem3), a genome-scale metabolic model of Nitrosomonas europaea. It holds 106 reactions.

Boundary reactions, exit, both ways: Bicarbonate; O2; Calcium; Chloride; Co2+; Copper; Fe2+; H+; H2O; Potassium; Magnesium; Manganese; Molybdate; Sodium; Ammonium; Phosphate; Sulfate; Zinc; Benzaldehyde; 4-Chlorophenol; 2-Naphtol; 1-Naphtol.
Boundary reactions, exit, leaves the system: Acetate; D-Alanine; D-Alanyl-D-alanine; Allantoin; L-Arabinose; L-Arginine; L-Asparagine; L-Aspartate; R R 2 3 Butanediol; Biotin; Butanol; Butyrate (n-C4:0); L-Citrulline; Carbon monoxide; CO2; Cytosine; L-Cysteine; Ethanol; Folate; Formate; D-Fructose; D-Galactose; D-Galactonate; D-Galacturonate; D-Glucose; D-Gluconate; D-Glucuronate; L-Glutamine; L-Glutamate; Glycine; Glycine betaine; Glycerol; Hydrogen; L-Histidine; L-Isoleucine; D-Lactate; L-Lactate; L-Leucine; L-Lysine; Maltose; Maltohexaose; Maltotriose; D-Mannose; L-Methionine; Two linked disacharide tetrapeptide and tripeptide murein units (uncrosslinked, middle of chain); Two linked disacharide tetrapeptide murein units (uncrosslinked, middle of chain); Two disacharide linked murein units, tetrapeptide corsslinked tetrapeptide (A2pm->D-ala) (middle of chain); Three disacharide linked murein units (tetrapeptide crosslinked tetrapeptide (A2pm->D-ala) & tetrapeptide corsslinked tetrapeptide (A2pm->D-ala)) (middle of chain); Two linked disacharide pentapeptide and tripeptide murein units (uncrosslinked, middle of chain); Two linked disacharide pentapeptide and tetrapeptide murein units (uncrosslinked, middle of chain); Two linked disacharide pentapeptide murein units (uncrosslinked, middle of chain); Three linked disacharide pentapeptide murein units (uncrosslinked, middle of chain); Two disacharide linked murein units, pentapeptide corsslinked tripeptide (A2pm->A2pm) (middle of chain); Two disacharide linked murein units, pentapeptide crosslinked tetrapeptide (A2pm->D-ala) (middle of chain); Three disacharide linked murein units (pentapeptide crosslinked tetrapeptide (A2pm->D-ala) tetrapeptide corsslinked tetrapeptide (A2pm->D-ala)) (middle of chain); Nitrite; Nitrate; L-Proline; Putrescine; Pyridoxine; Pyruvate; D-Ribose; Riboflavin; L-Rhamnose; D-Serine; L-Serine; Spermidine; Taurine; Thiamin; L-Tryptophan; Undecaprenyl-diphospho-N-acetylmuramoyl-(N-acetylglucosamine)-L-ala-D-glu-meso-2,6-diaminopimeloyl-D-ala-D-ala; Undecaprenyl diphosphate; Undecaprenyl phosphate; Uracil; L-Valine; Xanthine; D-Xylose; Methanol; Methane; Phenol; Hydroquinone; Toluene; Naphthalene.
Boundary reactions, exit, enters the system: Benzene.